One subsystem of Path2Models BMID000000142761, a genome-scale metabolic model of Streptococcus pyogenes MGAS1882: 2 reactions and 2 genes.
The model assigns no subsystems; reactions are grouped by the KEGG pathway of their KEGG reaction, so a group may be only a fragment of its pathway. Arrows are two-way because the pipeline did not curate directions.

reaction | equation | compartment | EC | gene rule | PMID
R07771 | AMP + a [lipoyl-carrier protein] N6-lipoyl-L-lysine <-> lipoyl-AMP(1-) + apoprotein | intracellular | 2.7.7.63 | MGAS1882_0781 or MGAS1882_0920 | -
ATP:lipoate adenylyltransferase | H(+) + lipoate + ATP <-> diphosphate(3-) + lipoyl-AMP(1-) | intracellular | 2.7.7.63 | MGAS1882_0781 or MGAS1882_0920 | -

Subsystem: Lipoic acid metabolism